1,3-propanediol biosynthesis (engineered) in an organism or community that the file does not name
Subsystem of GCA_900537995.1 (dienerlab/2026_strain_course), a genome-scale metabolic model of an organism or community that the file does not name. It holds 62 reactions and 8 genes.

1. ATP:D-glucose 6-phosphotransferase, EC 2.7.1.1, 2.7.1.2
   D-Glucose + ATP -> H+ + ADP + D-glucose-6-phosphate  (cytosol)
   Genes: LR027880_1_215 or LR027880_1_237

2. D-glucose-6-phosphate aldose-ketose-isomerase, EC 5.3.1.9
   D-glucose-6-phosphate <-> D-fructose-6-phosphate  (cytosol)
   Genes: LR027880_1_1799 or LR027880_1_3678

3. ATP:D-fructose-6-phosphate 1-phosphotransferase, EC 2.7.1.11
   ATP + D-fructose-6-phosphate -> H+ + ADP + D-fructose-1,6-bisphosphate  (cytosol)
   Genes: LR027880_1_1093 or LR027880_1_149

4. D-fructose-1,6-bisphosphate D-glyceraldehyde-3-phosphate-lyase (glycerone-phosphate-forming), EC 4.1.2.13
   D-fructose-1,6-bisphosphate <-> Glycerone-phosphate + Glyceraldehyde3-phosphate  (cytosol)
   Genes: LR027880_1_568

5. sn-Glycerol-3-phosphate:NAD+ 2-oxidoreductase, EC 1.1.1.94
   H+ + NADH + Glycerone-phosphate -> NAD + Glycerol-3-phosphate  (cytosol)
   Genes: LR027880_1_2968

6. Sedoheptulose 1,7-bisphosphate D-glyceraldehyde-3-phosphate-lyase, EC 4.1.2.13
   Sedoheptulose 1,7-bisphosphate <-> Glycerone-phosphate + D-Erythrose4-phosphate  (cytosol)
   Genes: LR027880_1_568

7. D-Fructose 1-phosphate D-glyceraldehyde-3-phosphate-lyase, EC 4.1.2.13
   D-fructose-1-phosphate <-> Glycerone-phosphate + D-Glyceraldehyde  (cytosol)
   Genes: LR027880_1_568

8. beta-D-fructose-1,6-bisphosphate D-glyceraldehyde-3-phosphate-lyase (glycerone-phosphate-forming), EC 4.1.2.13
   1,6-di-O-phosphonato-beta-D-fructofuranose <-> Glycerone-phosphate + Glyceraldehyde3-phosphate  (cytosol)
   Genes: LR027880_1_568

9. CTP:D-fructose-6-phosphate 1-phosphotransferase, EC 2.7.1.11
   CTP + D-fructose-6-phosphate -> H+ + CDP + D-fructose-1,6-bisphosphate  (cytosol)
   Genes: LR027880_1_1093 or LR027880_1_149

10. UTP:D-fructose-6-phosphate 1-phosphotransferase, EC 2.7.1.11
   UTP + D-fructose-6-phosphate -> H+ + UDP + D-fructose-1,6-bisphosphate  (cytosol)
   Genes: LR027880_1_1093 or LR027880_1_149

11. ITP:D-fructose-6-phosphate 1-phosphotransferase, EC 2.7.1.11
   ITP + D-fructose-6-phosphate -> H+ + IDP + D-fructose-1,6-bisphosphate  (cytosol)
   Genes: LR027880_1_1093 or LR027880_1_149

12. beta-D-Glucose 6-phosphate ketol-isomerase, EC 5.3.1.9
   beta-D-Glucose 6-phosphate <-> D-fructose-6-phosphate  (cytosol)
   Genes: LR027880_1_1799 or LR027880_1_3678

13. alpha-D-Glucose 6-phosphate ketol-isomerase, EC 5.3.1.9
   D-glucose-6-phosphate <-> beta-D-Glucose 6-phosphate  (cytosol)
   Genes: LR027880_1_1799 or LR027880_1_3678

14. ITP:D-glucose 6-phosphotransferase, EC 2.7.1.1, 2.7.1.2
   D-Glucose + ITP -> H+ + D-glucose-6-phosphate + IDP  (cytosol)
   Genes: LR027880_1_215 or LR027880_1_237

15. ATP:D-fructose 6-phosphotransferase, EC 2.7.1.1, 2.7.1.2
   ATP + D-Fructose -> H+ + ADP + D-fructose-6-phosphate  (cytosol)
   Genes: LR027880_1_215 or LR027880_1_237

16. ITP:D-fructose 6-phosphotransferase, EC 2.7.1.1, 2.7.1.2
   ITP + D-Fructose -> H+ + IDP + D-fructose-6-phosphate  (cytosol)
   Genes: LR027880_1_215 or LR027880_1_237

17. dATP:D-glucose 6-phosphotransferase, EC 2.7.1.1, 2.7.1.2
   D-Glucose + dATP -> H+ + D-glucose-6-phosphate + dADP  (cytosol)
   Genes: LR027880_1_215 or LR027880_1_237

18. dATP:D-fructose 6-phosphotransferase, EC 2.7.1.1, 2.7.1.2
   D-Fructose + dATP -> H+ + D-fructose-6-phosphate + dADP  (cytosol)
   Genes: LR027880_1_215 or LR027880_1_237

19. ATP:D-mannose 6-phosphotransferase, EC 2.7.1.1, 2.7.1.2
   ATP + D-Mannose -> H+ + ADP + D-mannose-6-phosphate  (cytosol)
   Genes: LR027880_1_215 or LR027880_1_237

20. ITP:D-mannose 6-phosphotransferase, EC 2.7.1.1, 2.7.1.2
   ITP + D-Mannose -> H+ + IDP + D-mannose-6-phosphate  (cytosol)
   Genes: LR027880_1_215 or LR027880_1_237

21. dATP:D-mannose 6-phosphotransferase, EC 2.7.1.1, 2.7.1.2
   dATP + D-Mannose -> H+ + D-mannose-6-phosphate + dADP  (cytosol)
   Genes: LR027880_1_215 or LR027880_1_237

22. ATP:beta-D-glucose 6-phosphotransferase, EC 2.7.1.1, 2.7.1.2
   beta-D-Glucose + ATP -> H+ + ADP + beta-D-Glucose 6-phosphate  (cytosol)
   Genes: LR027880_1_215 or LR027880_1_237

23. ATP:Sedoheptulose 7-phosphate 1-phosphotransferase, EC 2.7.1.11
   ATP + Sedoheptulose7-phosphate -> H+ + ADP + Sedoheptulose 1,7-bisphosphate  (cytosol)
   Genes: LR027880_1_1093 or LR027880_1_149

24. CTP:Sedoheptulose 7-phosphate 1-phosphotransferase, EC 2.7.1.11
   CTP + Sedoheptulose7-phosphate -> H+ + CDP + Sedoheptulose 1,7-bisphosphate  (cytosol)
   Genes: LR027880_1_1093 or LR027880_1_149

25. UTP:Sedoheptulose 7-phosphate 1-phosphotransferase, EC 2.7.1.11
   UTP + Sedoheptulose7-phosphate -> H+ + UDP + Sedoheptulose 1,7-bisphosphate  (cytosol)
   Genes: LR027880_1_1093 or LR027880_1_149

26. ITP:Sedoheptulose 7-phosphate 1-phosphotransferase, EC 2.7.1.11
   ITP + Sedoheptulose7-phosphate -> H+ + IDP + Sedoheptulose 1,7-bisphosphate  (cytosol)
   Genes: LR027880_1_1093 or LR027880_1_149

27. ATP:D-glucosamine 6-phosphotransferase, EC 2.7.1.1, 2.7.1.2
   ATP + GLUM -> H+ + ADP + D-Glucosamine phosphate  (cytosol)
   Genes: LR027880_1_215 or LR027880_1_237

28. ITP:D-glucosamine 6-phosphotransferase, EC 2.7.1.1, 2.7.1.2
   ITP + GLUM -> H+ + IDP + D-Glucosamine phosphate  (cytosol)
   Genes: LR027880_1_215 or LR027880_1_237

29. dATP:D-glucosamine 6-phosphotransferase, EC 2.7.1.1, 2.7.1.2
   dATP + GLUM -> H+ + D-Glucosamine phosphate + dADP  (cytosol)
   Genes: LR027880_1_215 or LR027880_1_237

30. ATP:D-hexose 6-phosphotransferase, EC 2.7.1.1, 2.7.1.2
   ATP + D-Hexose -> ADP + D-Hexose 6-phosphate  (cytosol)
   Genes: LR027880_1_215 or LR027880_1_237

31. ITP:D-hexose 6-phosphotransferase, EC 2.7.1.1, 2.7.1.2
   ITP + D-Hexose -> IDP + D-Hexose 6-phosphate  (cytosol)
   Genes: LR027880_1_215 or LR027880_1_237

32. dATP:D-hexose 6-phosphotransferase, EC 2.7.1.1, 2.7.1.2
   dATP + D-Hexose -> dADP + D-Hexose 6-phosphate  (cytosol)
   Genes: LR027880_1_215 or LR027880_1_237

33. ATP:D-hexose 6-phosphotransferase, EC 2.7.1.1, 2.7.1.2
   ATP + Sorbitol -> H+ + ADP + Sorbitol 6-phosphate  (cytosol)
   Genes: LR027880_1_215 or LR027880_1_237

34. ITP:D-hexose 6-phosphotransferase, EC 2.7.1.1, 2.7.1.2
   ITP + Sorbitol -> H+ + IDP + Sorbitol 6-phosphate  (cytosol)
   Genes: LR027880_1_215 or LR027880_1_237

35. dATP:D-hexose 6-phosphotransferase, EC 2.7.1.1, 2.7.1.2
   dATP + Sorbitol -> H+ + dADP + Sorbitol 6-phosphate  (cytosol)
   Genes: LR027880_1_215 or LR027880_1_237

36. ATP:D-tagatose-6-phosphate 1-phosphotransferase, EC 2.7.1.11
   ATP + D-Tagatose 6-phosphate -> H+ + ADP + D-Tagatose 1,6-biphosphate  (cytosol)
   Genes: LR027880_1_1093 or LR027880_1_149

37. CTP:D-Tagatose 6-phosphate 1-phosphotransferase, EC 2.7.1.11
   CTP + D-Tagatose 6-phosphate -> H+ + CDP + D-Tagatose 1,6-biphosphate  (cytosol)
   Genes: LR027880_1_1093 or LR027880_1_149

38. UTP:D-Tagatose 6-phosphate 1-phosphotransferase, EC 2.7.1.11
   UTP + D-Tagatose 6-phosphate -> H+ + UDP + D-Tagatose 1,6-biphosphate  (cytosol)
   Genes: LR027880_1_1093 or LR027880_1_149

39. ITP:D-Tagatose 6-phosphate 1-phosphotransferase, EC 2.7.1.11
   ITP + D-Tagatose 6-phosphate -> H+ + IDP + D-Tagatose 1,6-biphosphate  (cytosol)
   Genes: LR027880_1_1093 or LR027880_1_149

40. ITP:D-glucose 6-phosphotransferase, EC 2.7.1.1, 2.7.1.2
   ITP + ALPHA-D-GLUCOSE -> H+ + IDP + 6-O-phosphonato-alpha-D-glucopyranose  (cytosol)
   Genes: LR027880_1_215 or LR027880_1_237

41. alpha-D-Glucose 6-phosphate ketol-isomerase, EC 5.3.1.9
   6-O-phosphonato-alpha-D-glucopyranose <-> 6-O-phosphonato-beta-D-fructofuranose  (cytosol)
   Genes: LR027880_1_1799 or LR027880_1_3678

42. CTP:D-fructose-6-phosphate 1-phosphotransferase, EC 2.7.1.11
   CTP + 6-O-phosphonato-beta-D-fructofuranose -> H+ + CDP + 1,6-di-O-phosphonato-beta-D-fructofuranose  (cytosol)
   Genes: LR027880_1_1093 or LR027880_1_149

43. UTP:D-fructose-6-phosphate 1-phosphotransferase, EC 2.7.1.11
   UTP + 6-O-phosphonato-beta-D-fructofuranose -> H+ + UDP + 1,6-di-O-phosphonato-beta-D-fructofuranose  (cytosol)
   Genes: LR027880_1_1093 or LR027880_1_149

44. ITP:D-fructose-6-phosphate 1-phosphotransferase, EC 2.7.1.11
   ITP + 6-O-phosphonato-beta-D-fructofuranose -> H+ + IDP + 1,6-di-O-phosphonato-beta-D-fructofuranose  (cytosol)
   Genes: LR027880_1_1093 or LR027880_1_149

45. ATP:D-fructose-6-phosphate 1-phosphotransferase, EC 2.7.1.11
   ATP + 6-O-phosphonato-beta-D-fructofuranose -> H+ + ADP + 1,6-di-O-phosphonato-beta-D-fructofuranose  (cytosol)
   Genes: LR027880_1_1093 or LR027880_1_149

46. ITP:D-glucose 6-phosphotransferase, EC 2.7.1.1, 2.7.1.2
   beta-D-Glucose + ITP -> H+ + IDP + beta-D-Glucose 6-phosphate  (cytosol)
   Genes: LR027880_1_215 or LR027880_1_237

47. ATP:D-fructose 6-phosphotransferase, EC 2.7.1.1, 2.7.1.2
   ATP + D-Fructose -> H+ + ADP + 6-O-phosphonato-beta-D-fructofuranose  (cytosol)
   Genes: LR027880_1_215 or LR027880_1_237

48. ITP:D-fructose 6-phosphotransferase, EC 2.7.1.1, 2.7.1.2
   ITP + D-Fructose -> H+ + IDP + 6-O-phosphonato-beta-D-fructofuranose  (cytosol)
   Genes: LR027880_1_215 or LR027880_1_237

49. dATP:D-glucose 6-phosphotransferase, EC 2.7.1.1, 2.7.1.2
   dATP + ALPHA-D-GLUCOSE -> H+ + dADP + 6-O-phosphonato-alpha-D-glucopyranose  (cytosol)
   Genes: LR027880_1_215 or LR027880_1_237

50. dATP:D-glucose 6-phosphotransferase, EC 2.7.1.1, 2.7.1.2
   beta-D-Glucose + dATP -> H+ + dADP + beta-D-Glucose 6-phosphate  (cytosol)
   Genes: LR027880_1_215 or LR027880_1_237

51. dATP:D-fructose 6-phosphotransferase, EC 2.7.1.1, 2.7.1.2
   D-Fructose + dATP -> H+ + dADP + 6-O-phosphonato-beta-D-fructofuranose  (cytosol)
   Genes: LR027880_1_215 or LR027880_1_237

52. ATP:D-mannose 6-phosphotransferase, EC 2.7.1.1, 2.7.1.2
   ATP + ALPHA-D-MANNOSE -> H+ + ADP + D-mannose-6-phosphate  (cytosol)
   Genes: LR027880_1_215 or LR027880_1_237

53. ATP:D-mannose 6-phosphotransferase, EC 2.7.1.1, 2.7.1.2
   ATP + beta-D-Mannose -> H+ + ADP + D-mannose-6-phosphate  (cytosol)
   Genes: LR027880_1_215 or LR027880_1_237

54. ITP:D-mannose 6-phosphotransferase, EC 2.7.1.1, 2.7.1.2
   ITP + ALPHA-D-MANNOSE -> H+ + IDP + D-mannose-6-phosphate  (cytosol)
   Genes: LR027880_1_215 or LR027880_1_237

55. ITP:D-mannose 6-phosphotransferase, EC 2.7.1.1, 2.7.1.2
   ITP + beta-D-Mannose -> H+ + IDP + D-mannose-6-phosphate  (cytosol)
   Genes: LR027880_1_215 or LR027880_1_237

56. dATP:D-mannose 6-phosphotransferase, EC 2.7.1.1, 2.7.1.2
   dATP + ALPHA-D-MANNOSE -> H+ + D-mannose-6-phosphate + dADP  (cytosol)
   Genes: LR027880_1_215 or LR027880_1_237

57. dATP:D-mannose 6-phosphotransferase, EC 2.7.1.1, 2.7.1.2
   dATP + beta-D-Mannose -> H+ + D-mannose-6-phosphate + dADP  (cytosol)
   Genes: LR027880_1_215 or LR027880_1_237

58. ATP:alpha-D-glucose 6-phosphotransferase, EC 2.7.1.1, 2.7.1.2
   ATP + ALPHA-D-GLUCOSE -> H+ + ADP + 6-O-phosphonato-alpha-D-glucopyranose  (cytosol)
   Genes: LR027880_1_215 or LR027880_1_237

59. ATP:D-glucosamine 6-phosphotransferase, EC 2.7.1.1, 2.7.1.2
   ATP + beta-D-Glucosamine -> H+ + ADP + D-Glucosamine phosphate  (cytosol)
   Genes: LR027880_1_215 or LR027880_1_237

60. ITP:D-glucosamine 6-phosphotransferase, EC 2.7.1.1, 2.7.1.2
   ITP + beta-D-Glucosamine -> H+ + IDP + D-Glucosamine phosphate  (cytosol)
   Genes: LR027880_1_215 or LR027880_1_237

61. dATP:D-glucosamine 6-phosphotransferase, EC 2.7.1.1, 2.7.1.2
   dATP + beta-D-Glucosamine -> H+ + D-Glucosamine phosphate + dADP  (cytosol)
   Genes: LR027880_1_215 or LR027880_1_237

62. ATP:D-fructose 6-phosphotransferase, EC 2.7.1.1, 2.7.1.2
   ATP + FRUCTOSE -> H+ + ADP + 6-O-phosphonato-beta-D-fructofuranose  (cytosol)
   Genes: LR027880_1_215 or LR027880_1_237

Genes: LR027880_1_215, LR027880_1_237, LR027880_1_1093, LR027880_1_149, LR027880_1_1799, LR027880_1_3678, LR027880_1_2968, LR027880_1_568